Lipoic acid metabolism - Pediococcus pentosaceus SL4
KEGG pathway ppen00785
Organism: Pediococcus pentosaceus SL4 (Prokaryotes > Bacteria > Bacilli > Pediococcus)
Genes are placed on KEGG's reference pathway by orthology. The organism may not use every step.
Class: Metabolism > Metabolism of cofactors and vitamins

## Pyruvate oxidation, pyruvate => acetyl-CoA (module M00307, complete in this genome)
1) Pyruvate + Thiamin diphosphate => 2-(alpha-Hydroxyethyl)thiamine diphosphate. Pyruvate + Thiamin diphosphate <=> 2-(alpha-Hydroxyethyl)thiamine diphosphate + CO2 (R00014, EC 1.2.4.1). Catalysed by pyruvate dehydrogenase E1 component subunit alpha: T256_08735; pyruvate dehydrogenase E1 component subunit beta: T256_08730.
2) 2-(alpha-Hydroxyethyl)thiamine diphosphate + Enzyme N6-(lipoyl)lysine <=> [Dihydrolipoyllysine-residue acetyltransferase] S-acetyldihydrolipoyllysine + Thiamin diphosphate (R03270, EC 1.2.4.1). Catalysed by pyruvate dehydrogenase E1 component subunit alpha: T256_08735; pyruvate dehydrogenase E1 component subunit beta: T256_08730.
3) [Dihydrolipoyllysine-residue acetyltransferase] S-acetyldihydrolipoyllysine => Acetyl-CoA + Enzyme N6-(dihydrolipoyl)lysine. Acetyl-CoA + Enzyme N6-(dihydrolipoyl)lysine <=> CoA + [Dihydrolipoyllysine-residue acetyltransferase] S-acetyldihydrolipoyllysine (R02569, EC 2.3.1.12). Catalysed by pyruvate dehydrogenase E2 component (dihydrolipoyllysine-residue acetyltransferase): T256_08725.
Alternative to steps 1-3: Pyruvate => Acetyl-CoA. Pyruvate + CoA + NAD+ <=> Acetyl-CoA + CO2 + NADH + H+ (R00209, EC 1.2.1.104). Catalysed by pyruvate dehydrogenase E1 component subunit alpha: T256_08735; pyruvate dehydrogenase E1 component subunit beta: T256_08730; dihydrolipoyl dehydrogenase: T256_08720; pyruvate dehydrogenase E2 component (dihydrolipoyllysine-residue acetyltransferase): T256_08725.
4) Enzyme N6-(dihydrolipoyl)lysine <=> Enzyme N6-(lipoyl)lysine. Enzyme N6-(dihydrolipoyl)lysine + NAD+ <=> Enzyme N6-(lipoyl)lysine + NADH + H+ (R07618, EC 1.8.1.4). Catalysed by dihydrolipoyl dehydrogenase: T256_08720.

## Further reactions
Dihydrolipoylprotein <=> Lipoylprotein. Dihydrolipoylprotein + NAD+ <=> Lipoylprotein + NADH + H+ (R03815, EC 1.8.1.4). Catalysed by dihydrolipoyl dehydrogenase: T256_08720.
(R)-Lipoate => Lipoyl-AMP. ATP + (R)-Lipoate <=> Diphosphate + Lipoyl-AMP (R07770, EC 6.3.1.20). Catalysed by lipoate---protein ligase: T256_08740.
Octanoic acid => [Lipoyl-carrier protein E2]-N6-octanoyl-L-lysine. ATP + Octanoic acid + Lipoyl-carrier protein E2 <=> [Lipoyl-carrier protein E2]-N6-octanoyl-L-lysine + AMP + Diphosphate (R12429, EC 6.3.1.20). Catalysed by lipoate---protein ligase: T256_08740.
(R)-Lipoate => Lipoylprotein. ATP + (R)-Lipoate + Glycine cleavage system H <=> Lipoylprotein + AMP + Diphosphate (R12433, EC 6.3.1.20). Catalysed by lipoate---protein ligase: T256_08740.
Dihydrolipoate => Dihydrolipoyl-AMP. ATP + Dihydrolipoate <=> Dihydrolipoyl-AMP + Diphosphate (R12434). Catalysed by lipoate---protein ligase: T256_08740.
(R)-Lipoate => Enzyme N6-(lipoyl)lysine. ATP + (R)-Lipoate + Lipoyl-carrier protein E2 <=> Enzyme N6-(lipoyl)lysine + AMP + Diphosphate (R12449, EC 6.3.1.20). Catalysed by lipoate---protein ligase: T256_08740.

## Modules complete in this genome
Pyruvate oxidation, pyruvate => acetyl-CoA (M00307)
